Path2Models BMID000000141626: Pyrimidine metabolism
Organism: Halopiger xanaduensis (strain DSM 18323 / JCM 14033 / SH-6)
62 reactions and 73 genes.
The model assigns no subsystems; reactions are grouped by the KEGG pathway of their KEGG reaction, so a group may be only a fragment of its pathway. Arrows are two-way because the pipeline did not curate directions.

1. ATP:UMP phosphotransferase, EC 2.7.4.14, 2.7.4.22, 2.7.4.25, 2.7.4.4
   UDP + ADP <-> ATP + UMP(2-)  (intracellular)
   Genes: pyrH [Halxa_3473] or cmk [Halxa_0931] or cmk [Halxa_4284] or MetaCyc_GIXL_47_MONOMER or MetaCyc_GIXL_253_MONOMER or MetaCyc_GIXL_3660_MONOMER or MetaCyc_GIXL_2840_MONOMER
   KEGG R00158

2. UMP:diphosphate phospho-alpha-D-ribosyltransferase, EC 2.4.2.9
   uracil + 5-phosphoribosyl diphosphate <-> diphosphate(3-) + UMP(2-)  (intracellular)
   Genes: upp [Halxa_1188] or MetaCyc_GIXL_517_MONOMER
   KEGG R00966

3. Orotidine-5'-phosphate:diphosphate phospho-alpha-D-ribosyl-transferase, EC 2.4.2.10
   orotate + 5-phosphoribosyl diphosphate <-> diphosphate(3-) + orotidine 5'-phosphate(3-)  (intracellular)
   Genes: gfcR [Halxa_0789] or pyrE [Halxa_2274] or MetaCyc_GIXL_1626_MONOMER
   KEGG R01870

4. orotidine-5'-phosphate carboxy-lyase (UMP-forming), EC 4.1.1.23
   H(+) + orotidine 5'-phosphate(3-) <-> CO(2) + UMP(2-)  (intracellular)
   Genes: pyrF [Halxa_1043] or MetaCyc_GIXL_366_MONOMER
   KEGG R00965

5. ATP:uridine 5'-phosphotransferase, EC 2.7.1.48
   H(+) + ADP + UMP(2-) <-> uridine + ATP  (intracellular)
   Genes: udk [Halxa_2007] or MetaCyc_GIXL_1358_MONOMER
   KEGG R00964

6. UTP:uridine 5'-phosphotransferase, EC 2.7.1.48
   2 H(+) + UDP + UMP(2-) <-> UTP (3-) + uridine  (intracellular)
   Genes: udk [Halxa_2007]
   KEGG R00967

7. GTP:uridine 5'-phosphotransferase, EC 2.7.1.48
   H(+) + uridine + GTP <-> H(+) + GDP(2-) + UMP(2-)  (intracellular)
   Genes: udk [Halxa_2007] or MetaCyc_GIXL_1358_MONOMER
   KEGG R00968

8. GTP:cytidine 5'-phosphotransferase, EC 2.7.1.-, 2.7.1.48
   H(+) + cytidine + GTP <-> H(+) + GDP(2-) + CMP  (intracellular)
   Genes: udk [Halxa_2007]
   KEGG R00517

9. ITP:uridine 5'-phosphotransferase, EC 2.7.1.48
   2 H(+) + UMP(2-) + IDP <-> uridine + ITP(3-)  (intracellular)
   Genes: udk [Halxa_2007]
   KEGG R00970

10. ITP:cytidine 5'-phosphotransferase, EC 2.7.1.48
   2 H(+) + CMP + IDP <-> cytidine + ITP(3-)  (intracellular)
   Genes: udk [Halxa_2007]
   KEGG R00962

11. ATP:cytidine 5'-phosphotransferase, EC 2.7.1.-, 2.7.1.48, 2.7.1.76
   H(+) + CMP + ADP <-> ATP + cytidine  (intracellular)
   Genes: udk [Halxa_2007]
   KEGG R00513

12. UTP:cytidine 5'-phosphotransferase, EC 2.7.1.48
   2 H(+) + UDP + CMP <-> UTP (3-) + cytidine  (intracellular)
   Genes: udk [Halxa_2007]
   KEGG R00516

13. dATP:cytidine 5'-phosphotransferase, EC 2.7.1.48
   H(+) + CMP + dADP <-> dATP + cytidine  (intracellular)
   Genes: udk [Halxa_2007]
   KEGG R01548

14. dGTP:cytidine 5'-phosphotransferase, EC 2.7.1.48
   2 H(+) + CMP + dGDP <-> cytidine + dGTP(3-)  (intracellular)
   Genes: udk [Halxa_2007]
   KEGG R02091

15. dTTP:cytidine 5'-phosphotransferase, EC 2.7.1.48
   2 H(+) + dTDP + CMP <-> cytidine + dTTP(3-)  (intracellular)
   Genes: udk [Halxa_2007]
   KEGG R02096

16. dCTP:cytidine 5'-phosphotransferase, EC 2.7.1.48
   2 H(+) + CMP + dCDP <-> cytidine + dCTP(3-)  (intracellular)
   Genes: udk [Halxa_2007]
   KEGG R02371

17. dUTP:cytidine 5'-phosphotransferase, EC 2.7.1.48
   2 H(+) + CMP + dUDP <-> cytidine + dUTP(3-)  (intracellular)
   Genes: udk [Halxa_2007]
   KEGG R02372

18. Cytidine-5'-monophosphate phosphohydrolase, EC 3.1.3.1, 3.1.3.2, 3.1.3.5
   H2O + CMP <-> cytidine + phosphate  (intracellular)
   Genes: surE [Halxa_2840]
   KEGG R00511

19. Cytidine aminohydrolase, EC 3.5.4.5
   H(+) + H2O + cytidine <-> NH4(+) + uridine  (intracellular)
   Genes: cdd [Halxa_2771] or MetaCyc_GIXL_2127_MONOMER
   KEGG R01878

20. CTP aminohydrolase, EC 3.5.4.13
   H(+) + H2O + CTP(3-) <-> UTP (3-) + NH4(+)  (intracellular)
   Genes: dcd [Halxa_2854]
   KEGG R00568

21. UTP:ammonia ligase (ADP-forming), EC 6.3.4.2
   2 H(+) + CTP(3-) + ADP + phosphate <-> UTP (3-) + NH4(+) + ATP  (intracellular)
   Genes: pyrG [Halxa_3633]
   KEGG R00571

22. dCTP aminohydrolase, EC 3.5.4.13, 3.5.4.14
   H(+) + H2O + dCTP(3-) <-> NH4(+) + dUTP(3-)  (intracellular)
   Genes: dcd [Halxa_2854] or MetaCyc_GIXL_2211_MONOMER
   KEGG R02325

23. dUTP:uridine 5'-phosphotransferase, EC 2.7.1.48
   2 H(+) + dUDP + UMP(2-) <-> uridine + dUTP(3-)  (intracellular)
   Genes: udk [Halxa_2007]
   KEGG R02332

24. dUTP nucleotidohydrolase, EC 3.6.1.19, 3.6.1.23
   H2O + dUTP(3-) <-> H(+) + diphosphate(3-) + dUMP  (intracellular)
   Genes: HALXA_RS14125 [Halxa_3559] or HALXA_RS06990 [Halxa_2099] or MetaCyc_GIXL_2926_MONOMER
   KEGG R02100

25. ATP:dUMP phosphotransferase, EC 2.7.4.14, 2.7.4.22, 2.7.4.25, 2.7.4.4, 2.7.4.9, 2.7.4.-
   dUDP + ADP <-> dUMP + ATP  (intracellular)
   Genes: tmk [Halxa_1901]
   KEGG R02098

26. 5,10-Methylenetetrahydrofolate:dUMP C-methyltransferase, EC 2.1.1.45
   (6R)-5,10-methylenetetrahydrofolate + dUMP <-> dTMP + dihydrofolate(2-)  (intracellular)
   Genes: thyA [Halxa_3108] or MetaCyc_GIXL_2467_MONOMER
   KEGG R02101

27. ATP:dTMP phosphotransferase, EC 2.7.4.12, 2.7.4.9
   dTDP + ADP <-> dTMP + ATP  (intracellular)
   Genes: tmk [Halxa_1901] or MetaCyc_GIXL_1246_MONOMER
   KEGG R02094

28. Thymidylate 5'-phosphohydrolase, EC 3.1.3.35, 3.1.3.5
   H2O + dTMP <-> thymidine + phosphate  (intracellular)
   Genes: surE [Halxa_2840]
   KEGG R01569

29. UTP:RNA uridylyltransferase, EC 2.7.7.48, 2.7.7.52, 2.7.7.6
   diphosphate(3-) + A 3'-phosphopolynucleotide <-> UTP (3-) + A 3'-phosphopolynucleotide  (intracellular)
   Genes: HALXA_RS00255 [Halxa_0736] or HALXA_RS00260 [Halxa_0737] or HALXA_RS00285 [Halxa_0741] or HALXA_RS05150 [Halxa_1731] or HALXA_RS05155 [Halxa_1732] or rpoB [Halxa_1733] or HALXA_RS05165 [Halxa_1734] or rpoA2 [Halxa_1735] or HALXA_RS12845 [Halxa_3309] or spt4 [Halxa_3490] or HALXA_RS13785 [Halxa_3491] or HALXA_RS14770 [Halxa_3691] or HALXA_RS16640 [Halxa_4073] or HALXA_RS10020 [Halxa_2726] or HALXA_RS14660 [Halxa_3668]
   KEGG R00443

30. CTP:RNA cytidylyltransferase (DNA-directed), EC 2.7.7.48, 2.7.7.6
   A 3'-phosphopolynucleotide + CTP(3-) <-> diphosphate(3-) + A 3'-phosphopolynucleotide  (intracellular)
   Genes: HALXA_RS00255 [Halxa_0736] or HALXA_RS00260 [Halxa_0737] or HALXA_RS00285 [Halxa_0741] or HALXA_RS05150 [Halxa_1731] or HALXA_RS05155 [Halxa_1732] or rpoB [Halxa_1733] or HALXA_RS05165 [Halxa_1734] or rpoA2 [Halxa_1735] or HALXA_RS12845 [Halxa_3309] or spt4 [Halxa_3490] or HALXA_RS13785 [Halxa_3491] or HALXA_RS14770 [Halxa_3691] or HALXA_RS16640 [Halxa_4073] or HALXA_RS10020 [Halxa_2726] or HALXA_RS14660 [Halxa_3668]
   KEGG R00442

31. Deoxycytidine triphosphate:DNA deoxynucleotidyltransferase (DNA-directed), EC 2.7.7.7
   diphosphate(3-) + DNA <-> dCTP(3-) + DNA  (intracellular)
   Genes: HALXA_RS03615 [Halxa_1422] or HALXA_RS03980 [Halxa_1500] or priL [Halxa_1539] or HALXA_RS10760 [Halxa_2875]
   KEGG R00377

32. dCTP:uridine 5'-phosphotransferase, EC 2.7.1.48
   2 H(+) + dCDP + UMP(2-) <-> uridine + dCTP(3-)  (intracellular)
   Genes: udk [Halxa_2007]
   KEGG R02327

33. ATP:dCDP phosphotransferase, EC 2.7.4.6
   H(+) + ATP + dCDP <-> dCTP(3-) + ADP  (intracellular)
   Genes: ndk [Halxa_0714] or MetaCyc_GIXL_31_MONOMER
   KEGG R02326

34. dATP:uridine 5'-phosphotransferase, EC 2.7.1.48
   H(+) + dADP + UMP(2-) <-> dATP + uridine  (intracellular)
   Genes: udk [Halxa_2007]
   KEGG R01549

35. dGTP:uridine 5'-phosphotransferase, EC 2.7.1.48
   2 H(+) + dGDP + UMP(2-) <-> uridine + dGTP(3-)  (intracellular)
   Genes: udk [Halxa_2007]
   KEGG R01880

36. dTTP:uridine 5'-phosphotransferase, EC 2.7.1.48
   2 H(+) + dTDP + UMP(2-) <-> uridine + dTTP(3-)  (intracellular)
   Genes: udk [Halxa_2007]
   KEGG R02097

37. deoxythymidine triphosphate:DNA deoxynucleotidyltransferase (DNA-directed), EC 2.7.7.7
   diphosphate(3-) + DNA <-> dTTP(3-) + DNA  (intracellular)
   Genes: HALXA_RS03615 [Halxa_1422] or HALXA_RS03980 [Halxa_1500] or priL [Halxa_1539] or HALXA_RS10760 [Halxa_2875]
   KEGG R00378

38. ATP:dTDP phosphotransferase, EC 2.7.4.6
   H(+) + dTDP + ATP <-> dTTP(3-) + ADP  (intracellular)
   Genes: ndk [Halxa_0714] or MetaCyc_GIXL_31_MONOMER
   KEGG R02093

39. Uridine 5'-monophosphate phosphohydrolase, EC 3.1.3.1, 3.1.3.2, 3.1.3.25, 3.1.3.31, 3.1.3.5, 3.1.4.16
   H2O + UMP(2-) <-> uridine + phosphate  (intracellular)
   Genes: surE [Halxa_2840]
   KEGG R00963

40. Uridine:phosphate alpha-D-ribosyltransferase, EC 2.4.2.2, 2.4.2.3
   uridine + phosphate <-> uracil + alpha-D-ribose 1-phosphate(2-)  (intracellular)
   Genes: HALXA_RS04925 [Halxa_1684] or HALXA_RS10245 [Halxa_2773] or MetaCyc_GIXL_1022_MONOMER
   KEGG R01876

41. Cytosine aminohydrolase, EC 3.5.4.1
   H(+) + H2O + cytosine <-> NH4(+) + uracil  (intracellular)
   KEGG R00974

42. Deoxycytidine aminohydrolase, EC 3.5.4.14, 3.5.4.5
   H(+) + H2O + 2'-deoxycytidine <-> NH4(+) + 2'-deoxyuridine  (intracellular)
   Genes: cdd [Halxa_2771]
   KEGG R02485

43. Uridine triphosphate pyrophosphohydrolase, EC 3.1.3.31, 3.1.4.1, 3.6.1.19, 3.6.1.23, 3.6.1.8, 3.6.1.9
   H(+) + diphosphate(3-) + UMP(2-) <-> UTP (3-) + H2O  (intracellular)
   Genes: HALXA_RS06990 [Halxa_2099]
   KEGG R00662

44. ATP:UDP phosphotransferase, EC 2.7.4.6
   H(+) + UDP + ATP <-> UTP (3-) + ADP  (intracellular)
   Genes: ndk [Halxa_0714] or MetaCyc_GIXL_31_MONOMER
   KEGG R00156

45. UTP:L-glutamine amido-ligase (ADP-forming), EC 6.3.4.2
   2 H(+) + CTP(3-) + ADP + L-glutamate + phosphate <-> UTP (3-) + H2O + ATP + L-glutamine zwitterion  (intracellular)
   Genes: pyrG [Halxa_3633] or MetaCyc_GIXL_3003_MONOMER or MetaCyc_GIXL_3001_MONOMER
   KEGG R00573

46. hydrogen-carbonate:L-glutamine amido-ligase (ADP-forming, carbamate-phosphorylating), EC 6.3.5.5
   H2O + 2 ATP + L-glutamine zwitterion + bicarbonate <-> 2 H(+) + carbamoyl phosphate(2-) + 2 ADP + L-glutamate + phosphate  (intracellular)
   Genes: carA [Halxa_3645] or carB [Halxa_3859] or MetaCyc_GIXL_2052_MONOMER or MetaCyc_GIXL_3013_MONOMER
   KEGG R00575

47. carbamoyl-phosphate:L-aspartate carbamoyltransferase, EC 2.1.3.2
   H(+) + N-carbamoyl-L-aspartate(2-) + phosphate <-> carbamoyl phosphate(2-) + L-aspartate(1-)  (intracellular)
   Genes: pyrB [Halxa_3194] or pyrI [Halxa_3195] or MetaCyc_GIXL_2555_MONOMER or MetaCyc_GIXL_2554_MONOMER
   KEGG R01397

48. UTP phosphohydrolase, EC 3.1.3.31, 3.1.3.8, 3.6.1.15, 3.6.1.28, 3.6.1.3, 3.6.1.39, 3.6.1.5, 3.6.1.6, 3.6.1.9, 3.6.3.44, 3.6.4.1, 3.6.4.12, 3.6.4.13, 3.6.4.2, 3.6.4.8, 3.6.4.9
   H(+) + H(+) + UDP + phosphate <-> UTP (3-) + H2O  (intracellular)
   KEGG R00159

49. ATP:dUDP phosphotransferase, EC 2.7.4.6
   H(+) + ATP + dUDP <-> dUTP(3-) + ADP  (intracellular)
   Genes: ndk [Halxa_0714]
   KEGG R02331

50. (S)-dihydroorotate:fumarate oxidoreductase, EC 1.3.98.1
   orotate + succinate(2-) <-> (S)-dihydroorotate + fumarate(2-)  (intracellular)
   Genes: HALXA_RS11510 [Halxa_3031] or MetaCyc_GIXL_2390_MONOMER
   KEGG R01867

51. (S)-dihydroorotate:quinone oxidoreductase, EC 1.3.5.2
   orotate + a quinol <-> a quinone + (S)-dihydroorotate  (intracellular)
   Genes: HALXA_RS11510 [Halxa_3031]
   KEGG R01868

52. (S)-dihydroorotate:NAD+ oxidoreductase, EC 1.3.1.14, 1.3.3.2, 1.3.99.11
   H(+) + NADH(2-) + orotate <-> (S)-dihydroorotate + NAD(+)  (intracellular)
   Genes: HALXA_RS11510 [Halxa_3031]
   KEGG R01869

53. (S)-dihydroorotate amidohydrolase, EC 3.5.2.3
   H2O + (S)-dihydroorotate <-> H(+) + N-carbamoyl-L-aspartate(2-)  (intracellular)
   Genes: MetaCyc_GIXL_2392_MONOMER
   KEGG R01993

54. 2'-Deoxyuridine 5'-diphosphate:oxidized-thioredoxin 2'-oxidoreductase, EC 1.17.4.1
   thioredoxin + UDP <-> thioredoxin disulfide + H2O + dUDP  (intracellular)
   Genes: HALXA_RS01960 [Halxa_1089] or MetaCyc_GIXL_413_MONOMER
   KEGG R02018

55. NADPH:oxidized-thioredoxin oxidoreductase, EC 1.6.4.5, 1.8.1.9
   H(+) + thioredoxin disulfide + NADPH <-> thioredoxin + NADP(+)  (intracellular)
   Genes: HALXA_RS19855 [Halxa_0088] or HALXA_RS19860 [Halxa_0090] or HALXA_RS07240 [Halxa_2150] or HALXA_RS17195 [Halxa_4186] or MetaCyc_GIXL_4155_MONOMER or MetaCyc_GIXL_3559_MONOMER
   KEGG R02016

56. 2'-Deoxycytidine diphosphate:oxidized-thioredoxin 2'-oxidoreductase, EC 1.17.4.1
   thioredoxin + CDP <-> thioredoxin disulfide + H2O + dCDP  (intracellular)
   Genes: HALXA_RS01960 [Halxa_1089]
   KEGG R02024

57. ATP:dCMP phosphotransferase, EC 2.7.4.14, 2.7.4.25, 2.7.4.-
   dCDP + ADP <-> dCMP(2-) + ATP  (intracellular)
   Genes: cmk [Halxa_0931] or cmk [Halxa_4284] or MetaCyc_GIXL_253_MONOMER or MetaCyc_GIXL_3660_MONOMER
   KEGG R01665

58. 2'-Deoxycytidine 5'-monophosphate phosphohydrolase, EC 3.1.3.-, 3.1.3.5
   H2O + dCMP(2-) <-> 2'-deoxycytidine + phosphate  (intracellular)
   Genes: surE [Halxa_2840]
   KEGG R01664

59. dCDP nucleotidohydrolase, EC 3.6.1.12, 3.6.1.15, 3.6.1.19, 3.6.1.6, 3.6.1.9
   H2O + dCDP <-> H(+) + dCMP(2-) + phosphate  (intracellular)
   Genes: cmk [Halxa_0931] or cmk [Halxa_4284]
   KEGG R01667

60. ATP:CDP phosphotransferase, EC 2.7.4.3, 2.7.4.6
   H(+) + CDP + ATP <-> CTP(3-) + ADP  (intracellular)
   Genes: ndk [Halxa_0714] or MetaCyc_GIXL_31_MONOMER
   KEGG R00570

61. CTP phosphohydrolase, EC 3.1.3.2, 3.1.3.8, 3.1.4.16, 3.1.4.37, 3.6.1.15, 3.6.1.28, 3.6.1.3, 3.6.1.5, 3.6.1.6, 3.6.1.9, 3.6.3.44, 3.6.4.1, 3.6.4.12, 3.6.4.13, 3.6.4.2, 3.6.4.8, 3.6.4.9
   H2O + CTP(3-) <-> H(+) + CDP + phosphate  (intracellular)
   KEGG R00569

62. ATP:CMP phosphotransferase, EC 2.7.4.14, 2.7.4.25, 2.7.4.3
   CDP + ADP <-> ATP + CMP  (intracellular)
   Genes: cmk [Halxa_0931] or cmk [Halxa_4284] or MetaCyc_GIXL_253_MONOMER or MetaCyc_GIXL_3660_MONOMER
   KEGG R00512

Genes: HALXA_RS01960, MetaCyc_GIXL_413_MONOMER, pyrH, cmk, MetaCyc_GIXL_47_MONOMER, MetaCyc_GIXL_253_MONOMER, MetaCyc_GIXL_3660_MONOMER, MetaCyc_GIXL_2840_MONOMER, carA, carB, MetaCyc_GIXL_2052_MONOMER, MetaCyc_GIXL_3013_MONOMER, pyrB, pyrI, MetaCyc_GIXL_2555_MONOMER, MetaCyc_GIXL_2554_MONOMER, HALXA_RS11510, MetaCyc_GIXL_2390_MONOMER, gfcR, pyrE, MetaCyc_GIXL_1626_MONOMER, HALXA_RS00255, HALXA_RS00260, HALXA_RS00285, HALXA_RS05150, HALXA_RS05155, rpoB, HALXA_RS05165, rpoA2, HALXA_RS12845, spt4, HALXA_RS13785, HALXA_RS14770, HALXA_RS16640, HALXA_RS10020, HALXA_RS14660, ndk, MetaCyc_GIXL_31_MONOMER, dcd, pyrG, MetaCyc_GIXL_3003_MONOMER, MetaCyc_GIXL_3001_MONOMER, upp, MetaCyc_GIXL_517_MONOMER, udk, MetaCyc_GIXL_1358_MONOMER, surE, HALXA_RS04925, HALXA_RS10245, MetaCyc_GIXL_1022_MONOMER, cdd, MetaCyc_GIXL_2127_MONOMER, HALXA_RS19855, HALXA_RS19860, HALXA_RS07240, HALXA_RS17195, MetaCyc_GIXL_4155_MONOMER, MetaCyc_GIXL_3559_MONOMER, MetaCyc_GIXL_2211_MONOMER, HALXA_RS03615, HALXA_RS03980, priL, HALXA_RS10760, HALXA_RS14125, HALXA_RS06990, MetaCyc_GIXL_2926_MONOMER, tmk, thyA, MetaCyc_GIXL_2467_MONOMER, MetaCyc_GIXL_1246_MONOMER, pyrF, MetaCyc_GIXL_366_MONOMER, MetaCyc_GIXL_2392_MONOMER